One subsystem of VYCS01-draft (chinnyy/Gapseq_sponge_MAGs), a genome-scale metabolic model of an organism or community that the file does not name: 3 reactions and 1 gene.

- Propionyl-CoA + Choloyl-CoA <=> CoA + 3alpha,7alpha,12alpha-Trihydroxy-5beta-24-oxocholestanoyl-CoA in the cytosol. 3alpha,7alpha,12alpha-trihydroxy-5beta-cholanoyl-CoA:propanoyl-CoA C-acyltransferase (EC 2.3.1.176, 2.3.1.154), encoded by contig_1_602164_603243.
- Propionyl-CoA + 4,8,12-Trimethyltridecanoyl-CoA <=> CoA + 3-Oxopristanoyl-CoA in the cytosol. 4,8,12-Trimethyltridecanoyl-CoA:propanoyl-CoA C2-4,8,12-trimethyltridecanoyltransferase (EC 2.3.1.176, 2.3.1.154), encoded by contig_1_602164_603243.
- Propionyl-CoA + Chenodeoxycholoyl-CoA <=> CoA + 3alpha,7alpha-Dihydroxy-5beta-24-oxocholestanoyl-CoA in the cytosol. Propanoyl-CoA:acetyl-CoA C-acyltransferase (EC 2.3.1.176, 2.3.1.154), encoded by contig_1_602164_603243.

Subsystem: bile acid biosynthesis, neutral pathway